Squalene and cholesterol synthesis in Bdellovibrio bacteriovorus W
Subsystem of AGORA2 Bdellovibrio bacteriovorus W, a genome-scale metabolic model of Bdellovibrio bacteriovorus W, version 2.01. It holds 4 reactions and 3 genes.

reaction | equation | compartment | EC | gene rule | PMID
MEVK1c: Mevalonate Kinase (ATP) Cytosol | ATP + (R)-mevalonate -> (R)-5-phosphonatomevalonate(3-) + ADP + proton | cytosol | - | BDW_RS05610 | -
PMEVKc: Phosphomevalonate Kinase, Cytosol | (R)-5-phosphonatomevalonate(3-) + ATP -> (R)-5-Diphosphomevalonate + ADP | cytosol | - | - | -
DPMVDc: Diphosphomevalonate Decarboxylase, Cytosol | (R)-5-Diphosphomevalonate + ATP -> ADP + Carbon dioxide + Isopentenyl diphosphate + hydrogenphosphate | cytosol | - | BDW_RS05605 | -
IPDDI: Isopentenyl-Diphosphate D-Isomerase | Isopentenyl diphosphate <-> Dimethylallyl diphosphate | cytosol | 5.3.3.2 | BDW_RS05590 | -